One subsystem of AGORA2 Escherichia coli DEC3E, a genome-scale metabolic model of Escherichia coli DEC3E, version 2.01: 29 reactions and 31 genes.

- chorismate + L-glutamine => 4-amino-4-deoxychorismate + L-glutamate in the cytosol. 4-amino-4-deoxychorismate synthase (EC 2.6.1.85), encoded by 868147.3.2611_22.peg or 868147.3.4470_21.peg. MetaNetX MNXR30623.
- 4-amino-4-deoxychorismate => 4-Aminobenzoate + proton + Pyruvate in the cytosol. 4-aminobenzoate synthase (EC 4.1.3.38), encoded by 868147.3.1633.peg or 868147.3.1634.peg. MetaNetX MNXR467.
- 2-Amino-4-hydroxy-6-hydroxymethyl-7,8-dihydropteridine + 4-Aminobenzoate => Dihydropteroate + Water in the cytosol. dihydropteroate synthase (EC 2.5.1.15), encoded by (BC54_RS06090 or WP_000764731.1) or WP_000445229.1. MetaNetX MNXR1587.
- ATP + Dihydropteroate + L-glutamate => ADP + 7,8-Dihydrofolate + proton + hydrogenphosphate in the cytosol. dihydrofolate synthase (EC 6.3.2.12), encoded by 868147.3.3390_11_19.peg. MetaNetX MNXR32670.
- 7,8-Dihydrofolate + Nicotinamide adenine dinucleotide phosphate <=> Folate + Nicotinamide adenine dinucleotide phosphate - reduced in the cytosol. dihydrofolate reductase (EC 1.5.1.3), encoded by BC54_RS14810 or (BC54_RS24340 or WP_000624372.1). MetaNetX MNXR2269.
- 7,8-Dihydrofolate + proton + Nicotinamide adenine dinucleotide phosphate - reduced <=> Nicotinamide adenine dinucleotide phosphate + 5,6,7,8-Tetrahydrofolate in the cytosol. Dihydrofolate Reductase (EC 1.5.1.3), encoded by 868147.3.166_12.peg. Rhea 15012; KEGG R00939; MetaNetX MNXR97401.
- 5-formyltetrahydrofolate(2-) + L-glutamate <=> proton + N-Formyl-L-glutamate + 5,6,7,8-Tetrahydrofolate in the cytosol. 5-Formyltetrahydrofolate:L-glutamate N-formiminotransferase, encoded by BC54_RS00675 or WP_000004459.1.
- ATP + L-glutamate + 5,6,7,8-Tetrahydrofolate => ADP + proton + hydrogenphosphate + Tetrahydrofolyl-[Glu](2) in the cytosol. TetrahydrofolateL-glutamate gamma-ligase (ADP-forming) (EC 6.3.2.17), encoded by 868147.3.3390_11_19.peg. MetaNetX MNXR82872.
- 5-Formiminotetrahydrofolate + L-glutamate <=> N-Formimidoyl-L-glutamate + proton + 5,6,7,8-Tetrahydrofolate in the cytosol. Glutamate formiminotransferase (EC 2.1.2.5) @ Glutamate formyltransferase, encoded by WP_000004459.1 or BC54_RS00675. MetaNetX MNXR32839.
- Glycine + Nicotinamide adenine dinucleotide + 5,6,7,8-Tetrahydrofolate => Carbon dioxide + 5,10-Methylenetetrahydrofolate + Nicotinamide adenine dinucleotide - reduced + Ammonium in the cytosol. Glycine Cleavage System (EC 2.1.2.10), encoded by WP_001028610.1 or BC54_RS09510. MetaNetX MNXR83036.
- 5-Methyltetrahydrofolate + Nicotinamide adenine dinucleotide phosphate <=> 2 proton + 5,10-Methylenetetrahydrofolate + Nicotinamide adenine dinucleotide phosphate - reduced in the cytosol. methylenetetrahydrofolate reductase NADPH2 (EC 1.5.1.20), encoded by BC54_RS00070 or WP_001008791.1. MetaNetX MNXR3645.
- 5,10-Methylenetetrahydrofolate + Nicotinamide adenine dinucleotide phosphate <=> 5,10-Methenyltetrahydrofolate + Nicotinamide adenine dinucleotide phosphate - reduced in the cytosol. Methylenetetrahydrofolate Dehydrogenase (NADP) (EC 1.5.1.5), encoded by BC54_RS21835 and BC54_RS21835. Rhea 22815; KEGG R01220; MetaNetX MNXR101749.
- 5-formyltetrahydrofolate(2-) + proton <=> Water + 5,10-Methenyltetrahydrofolate in the cytosol. aminomethyltransferase, encoded by WP_001028610.1 or BC54_RS09510. MetaNetX MNXR2272.
- Water + 5,10-Methenyltetrahydrofolate <=> 10-Formyltetrahydrofolate + proton in the cytosol. Methenyltetrahydrofolate Cyclohydrolase (EC 3.5.4.9), encoded by BC54_RS21835 and BC54_RS21835. Rhea 23703; KEGG R01655; MetaNetX MNXR101748.
- 10-Formyltetrahydrofolate + ATP + 4 L-glutamate => 10-formyltetrahydrofolate-[Glu](5) + ADP + 3 Water + proton + hydrogenphosphate in the cytosol. Folylpolyglutamate Synthetase (10Fthf) (EC 6.3.2.17), encoded by BC54_RS10335 and BC54_RS10335. MetaNetX MNXR81305.
- 10-Formyltetrahydrofolate + Water => Formate + proton + 5,6,7,8-Tetrahydrofolate in the cytosol. formyltetrahydrofolate deformylase (EC 3.5.1.10), encoded by WP_000555853.1 or BC54_RS16955. MetaNetX MNXR2317.
- N2-Formyl-N1-(5-phospho-D-ribosyl)glycinamide + 2 proton + 5,6,7,8-Tetrahydrofolate <=> N1-(5-Phospho-D-ribosyl)glycinamide + Water + 5,10-Methenyltetrahydrofolate in the cytosol. rxn03005, encoded by WP_001028610.1 or BC54_RS09510.
- 2-Amino-4-hydroxy-6-hydroxymethyl-7,8-dihydropteridine diphosphate + 4-Aminobenzoate => Dihydropteroate + Diphosphate in the cytosol. dihydropteroate synthase (EC 2.5.1.15), encoded by 868147.3.4334.peg. MetaNetX MNXR69004.
- 7,8-dihydroneopterin 3-triphosphate(4-) + 3 Water => Dihydroneopterin + 2 proton + 3 hydrogenphosphate in the cytosol. alkaline phosphatase (Dihydroneopterin) (EC 3.1.3.1), no gene assigned. MetaNetX MNXR603.
- Dihydroneopterin => 2-Amino-4-hydroxy-6-hydroxymethyl-7,8-dihydropteridine + glycolaldehyde in the cytosol. dihydroneopterin aldolase (EC 4.1.2.25), encoded by 868147.3.4211_7.peg. MetaNetX MNXR1567.
- 2-Amino-4-hydroxy-6-hydroxymethyl-7,8-dihydropteridine + ATP => 2-Amino-4-hydroxy-6-hydroxymethyl-7,8-dihydropteridine diphosphate + AMP + proton in the cytosol. 2-amino-4-hydroxy-6-hydroxymethyldihydropteridine diphosphokinase (EC 2.7.6.3), encoded by 868147.3.264.peg. MetaNetX MNXR55638.
- meso-2,6-Diaminoheptanedioate + Water + Nicotinamide adenine dinucleotide phosphate <=> proton + L-2-Amino-6-oxopimelate + Nicotinamide adenine dinucleotide phosphate - reduced + Ammonium in the cytosol. Meso-diaminopimelate D-dehydrogenase (EC 1.4.1.16), encoded by 868147.3.3951.peg. MetaNetX MNXR93769.
- 7,8-dihydroneopterin 3-triphosphate(4-) + Water => Dihydroneopterin monophosphate + proton + Diphosphate in the cytosol. Dihydroneopterin triphosphate pyrophosphatase (EC 3.6.1.-), no gene assigned. MetaNetX MNXR1717.
- Dihydroneopterin monophosphate + Water => Dihydroneopterin + hydrogenphosphate in the cytosol. Dihydroneopterin monophosphate dephosphorylase (EC 3.6.1.-), no gene assigned. MetaNetX MNXR1716.
- 5-formyltetrahydrofolate(2-) + ATP => ADP + 5,10-Methenyltetrahydrofolate + hydrogenphosphate in the cytosol. 5-Formethyltetrahydrofolate Cyclo-Ligase (EC 6.3.3.2), encoded by WP_000192748.1 or BC54_RS07405. Rhea 10491; KEGG R02301; MetaNetX MNXR99668.
- GTP + Water => Formamidopyrimidine nucleoside triphosphate in the cytosol. GTP 7, 8-8, 9-Dihydrolase (EC 3.5.4.16), encoded by BC54_RS11110 or (WP_001065705.1 or BC54_RS03520). MetaNetX MNXR2834.
- Formamidopyrimidine nucleoside triphosphate + Water => 2,5-Diaminopyrimidine nucleoside triphosphate + Formate + proton in the cytosol. Formamidopyrimidine Nucleoside Triphosphate 7, 8-8, 9-Dihydrolase (EC 3.5.4.16), encoded by BC54_RS11110 or (BC54_RS03520 or WP_001065705.1). MetaNetX MNXR85297.
- 2,5-Diaminopyrimidine nucleoside triphosphate => 2,5-Diamino-6-(5-triphosphoryl-3,4-trihydroxy-2-oxopentyl)- amino-4-oxopyrimidine in the cytosol. GTP 7, 8-8, 9-Dihydrolase (EC 3.5.4.16), encoded by BC54_RS11110 or (WP_001065705.1 or BC54_RS03520). MetaNetX MNXR74388.
- 7,8-dihydroneopterin 3-triphosphate(4-) + Water => 2,5-Diamino-6-(5-triphosphoryl-3,4-trihydroxy-2-oxopentyl)- amino-4-oxopyrimidine in the cytosol. 2-Amino-4-Hydroxy-6- (Erythro-1, 2, 3-Trihydroxypropyl) Dihydropteridine Triphosphate 7, 8-8, 9-Dihydrolase (EC 3.5.4.16), encoded by BC54_RS11110 or (WP_001065705.1 or BC54_RS03520). MetaNetX MNXR74304.

Genes: BC54_RS00675, WP_000004459.1, 868147.3.1633.peg, 868147.3.1634.peg, 868147.3.2611_22.peg, 868147.3.4470_21.peg, 868147.3.3951.peg, BC54_RS14810, BC54_RS24340, WP_000624372.1, 868147.3.166_12.peg, 868147.3.3390_11_19.peg, 868147.3.4211_7.peg, BC54_RS06090, WP_000764731.1, WP_000445229.1, 868147.3.4334.peg, WP_001028610.1, BC54_RS09510, BC54_RS10335, WP_000192748.1, BC54_RS07405, WP_000555853.1, BC54_RS16955, 868147.3.264.peg, BC54_RS00070, WP_001008791.1, BC54_RS21835, BC54_RS11110, WP_001065705.1, BC54_RS03520

Subsystem: Folate metabolism